Pathway: Metabolic pathways - Protobothrops mucrosquamatus (Taiwan habu) (part 13 of 14)
KEGG pathway pmur01100
Organism: Protobothrops mucrosquamatus (Taiwan habu) (Eukaryotes > Animals > Reptiles > Squamata)
Projected from a reference pathway through KEGG orthologs, so not all of it need apply to this organism.

[Further reactions]
  4-Trimethylammoniobutanal <=> 4-Trimethylammoniobutanoate. 4-Trimethylammoniobutanal + NAD+ + H2O <=> 4-Trimethylammoniobutanoate + NADH + H+ (R03283, EC 1.2.1.3, 1.2.1.47). Catalysed by aldehyde dehydrogenase (NAD+): ALDH16A1, ALDH2, 107295857, 107298519; aldehyde dehydrogenase family 9 member A1: ALDH9A1; aldehyde dehydrogenase family 7 member A1: ALDH7A1.
  4-Trimethylammoniobutanoate <=> Carnitine. 4-Trimethylammoniobutanoate + 2-Oxoglutarate + Oxygen <=> Carnitine + Succinate + CO2 (R02397, EC 1.14.11.1). Catalysed by gamma-butyrobetaine dioxygenase: BBOX1 (107286943).
  Pseudouridine <=> Pseudouridine 5'-phosphate. ATP + Pseudouridine <=> ADP + Pseudouridine 5'-phosphate (R03315, EC 2.7.1.83). Catalysed by pseudouridylate synthase / pseudouridine kinase: 107294819.
  D-myo-Inositol 1,3-bisphosphate <=> Inositol 1-phosphate. D-myo-Inositol 1,3-bisphosphate + H2O <=> Inositol 1-phosphate + Orthophosphate (R03330, EC 3.1.3.64). Catalysed by myotubularin: 107292046.
  Protein lysine <=> Procollagen 5-hydroxy-L-lysine. Protein lysine + 2-Oxoglutarate + Oxygen <=> Procollagen 5-hydroxy-L-lysine + Succinate + CO2 (R03376, EC 1.14.11.4). Catalysed by procollagen-lysine,2-oxoglutarate 5-dioxygenase 1: PLOD1 (107295418); procollagen-lysine,2-oxoglutarate 5-dioxygenase 2: PLOD2 (107295355); lysyl hydroxylase/galactosyltransferase/glucosyltransferase: PLOD3 (107291310).
  Procollagen 5-hydroxy-L-lysine <=> 5-(D-Galactosyloxy)-L-lysine-procollagen. UDP-alpha-D-galactose + Procollagen 5-hydroxy-L-lysine <=> UDP + 5-(D-Galactosyloxy)-L-lysine-procollagen (R03380, EC 2.4.1.50). Catalysed by collagen beta-1,O-galactosyltransferase: COLGALT1 (107287237), COLGALT2 (107288060); lysyl hydroxylase/galactosyltransferase/glucosyltransferase: PLOD3.
  5-Phosphooxy-L-lysine <=> L-2-Aminoadipate 6-semialdehyde. 5-Phosphooxy-L-lysine + H2O <=> L-2-Aminoadipate 6-semialdehyde + Ammonia + Orthophosphate (R10270, EC 4.2.3.134). Catalysed by 5-phosphonooxy-L-lysine phospho-lyase: 107289007.
  1-(1-Alkenyl)-sn-glycero-3-phosphoethanolamine <=> sn-Glycero-3-phosphoethanolamine. 1-(1-Alkenyl)-sn-glycero-3-phosphoethanolamine + H2O <=> Aldehyde + sn-Glycero-3-phosphoethanolamine (R03415, EC 3.3.2.2). Catalysed by alkenylglycerophosphocholine hydrolase: TMEM86B (107282455), TMEM86A (107290719).
  N6,N6,N6-Trimethyl-L-lysine <=> (3S)-3-Hydroxy-N6,N6,N6-trimethyl-L-lysine. N6,N6,N6-Trimethyl-L-lysine + 2-Oxoglutarate + Oxygen <=> (3S)-3-Hydroxy-N6,N6,N6-trimethyl-L-lysine + Succinate + CO2 (R03451, EC 1.14.11.8). Catalysed by trimethyllysine dioxygenase: TMLHE (107295409).
  1D-myo-Inositol 3,4,5,6-tetrakisphosphate <=> 1D-myo-Inositol 1,3,4,5,6-pentakisphosphate. ATP + 1D-myo-Inositol 3,4,5,6-tetrakisphosphate <=> ADP + 1D-myo-Inositol 1,3,4,5,6-pentakisphosphate (R03479, EC 2.7.1.134). Catalysed by inositol-1,3,4-trisphosphate 5/6-kinase / inositol-tetrakisphosphate 1-kinase: ITPK1.
  Phylloquinone <=> Vitamin K1 epoxide. Phylloquinone + Oxidized dithiothreitol + H2O <=> Vitamin K1 epoxide + Dithiothreitol (R03511, EC 1.17.4.4). Catalysed by vitamin-K-epoxide reductase (warfarin-sensitive): VKORC1L1 (107287076), 107294319, 107299076.
  Vitamin K1 epoxide <=> Phylloquinol. Gla protein + Vitamin K1 epoxide + H2O <=> Gla protein precursor + Phylloquinol + CO2 + Oxygen (R05144, EC 4.1.1.90). Catalysed by vitamin K-dependent gamma-carboxylase: GGCX (107283246).
  2-Hydroxyglutarate <=> 2-Oxoglutarate. 2-Hydroxyglutarate + FAD <=> 2-Oxoglutarate + FADH2 (R03534, EC 1.1.99.2). Catalysed by 2-hydroxyglutarate dehydrogenase: L2HGDH (107296219), 107300310.
  Carbamate <=> Carbamoyl phosphate. ATP + Carbamate <=> ADP + Carbamoyl phosphate (R01395, EC 6.3.5.5). Catalysed by carbamoyl-phosphate synthase / aspartate carbamoyltransferase / dihydroorotase: CAD.
  L-Selenocysteine <=> L-Alanine + Hydrogen selenide. L-Selenocysteine + Reduced acceptor <=> Hydrogen selenide + L-Alanine + Acceptor (R03599, EC 4.4.1.16). Catalysed by selenocysteine lyase: SCLY (107285514).
  Hydrogen selenide <=> Selenophosphoric acid. ATP + Hydrogen selenide + H2O <=> AMP + Selenophosphoric acid + Orthophosphate (R03595, EC 2.7.9.3). Catalysed by selenide, water dikinase: 107297068.
  Selenophosphoric acid <=> L-Selenocysteinyl-tRNA(Sec). O-Phosphoseryl-tRNA(Sec) + Selenophosphoric acid + H2O <=> L-Selenocysteinyl-tRNA(Sec) + 2 Orthophosphate (R08224, EC 2.9.1.2). Catalysed by O-phospho-L-seryl-tRNASec:L-selenocysteinyl-tRNA synthase: SEPSECS (107297774).
  Linoleate <=> Phosphatidylcholine. Phosphatidylcholine + H2O <=> 1-Acyl-sn-glycero-3-phosphocholine + Linoleate (R07064, EC 3.1.1.4). Catalysed by secretory phospholipase A2: PLA2G12A, PLA2G10, PLA2G3, 107286464, 107287543, 107288271, PLA2G1B, 107291352, 107291353, 107291354, 107291355, 107291356, 107291370, PLA2G12B, 114922854, 114922855; phospholipase B1, membrane-associated: 107299525; cytosolic phospholipase A2: 107282383, PLA2G4A, 107287425, 107287426, 107287427, 107287428, 107287429, 107287430, 107287431, 107293326, 107293327, 107295750, 107295751, 107300179, 114922215; HRAS-like suppressor 3: 107293664, 107293665, 114923043, 114923310.
  Glutaminyl-tRNA <=> L-Glutamine. ATP + L-Glutamine + tRNA(Gln) <=> AMP + Diphosphate + Glutaminyl-tRNA (R03652, EC 6.1.1.18). Catalysed by glutaminyl-tRNA synthetase: QARS1 (107292774).
  L-Dopachrome <=> 5,6-Dihydroxyindole-2-carboxylate (R03673, EC 5.3.3.12). Catalysed by dopachrome tautomerase: DCT (107293449).
  5,6-Dihydroxyindole-2-carboxylate <=> 5,6-Indolequinone-2-carboxylic acid. 2 5,6-Dihydroxyindole-2-carboxylate + Oxygen <=> 2 5,6-Indolequinone-2-carboxylic acid + 2 H2O (R08965, EC 1.14.18.-). Catalysed by tyrosinase-related protein 1: TYRP1 (107288227).
  5,6-Dihydroxyindole <=> Indole-5,6-quinone. 2 5,6-Dihydroxyindole + Oxygen <=> 2 Indole-5,6-quinone + 2 H2O (R04884, EC 1.14.18.1). Catalysed by tyrosinase: TYR.
  2-Dehydro-3-deoxy-L-fuconate <=> L-Fuconate. L-Fuconate <=> 2-Dehydro-3-deoxy-L-fuconate + H2O (R03688, EC 4.2.1.68). Catalysed by L-fuconate dehydratase: ENOSF1 (107285293).
  Aminoacetone <=> Methylglyoxal. Aminoacetone + H2O + Oxygen <=> Methylglyoxal + Ammonia + Hydrogen peroxide (R02529, EC 1.4.3.21, 1.4.3.4). Catalysed by monoamine oxidase: MAOB, 107297273; primary-amine oxidase: 107285918, 107285919, 107288045, 107288048, 107288056.
  Linoleoyl-CoA <=> gamma-Linolenoyl-CoA. Linoleoyl-CoA + 2 Ferrocytochrome b5 + Oxygen + 2 H+ <=> gamma-Linolenoyl-CoA + 2 Ferricytochrome b5 + 2 H2O (R03814, EC 1.14.19.3). Catalysed by acyl-CoA 6-desaturase (Delta-6 desaturase): 107300095.
  Phylloquinone <=> Phylloquinol. Phylloquinone + NADH + H+ <=> Phylloquinol + NAD+ (R03816, EC 1.6.5.2). Catalysed by NAD(P)H dehydrogenase (quinone): NQO1.
  Tryparedoxin <=> Tryparedoxin disulfide. 2'-Deoxyribonucleoside diphosphate + Tryparedoxin disulfide + H2O <=> Ribonucleoside diphosphate + Tryparedoxin (R08363, EC 1.17.4.1). Catalysed by ribonucleoside-diphosphate reductase subunit M1: RRM1.
  Protein lysine <=> Protein N6-methyl-L-lysine. Protein lysine + S-Adenosyl-L-methionine <=> Protein N6-methyl-L-lysine + S-Adenosyl-L-homocysteine (R03875, EC 2.1.1.354, 2.1.1.355, 2.1.1.356, 2.1.1.357, 2.1.1.359, 2.1.1.360, 2.1.1.361, 2.1.1.364, 2.1.1.367, 2.1.1.370, 2.1.1.371). Catalysed by [histone H3]-lysine9 N-methyltransferase (ecotropic virus integration site 1 protein): MECOM (107292215); [histone H3]-lysine4 N-trimethyltransferase ASH1L: ASH1L (107297020); [histone H3]-lysine4 N-trimethyltransferase MLL1: KMT2A (107284778); [histone H3]-lysine4 N-trimethyltransferase MLL2: KMT2D (107286389); [histone H3]-lysine4 N-trimethyltransferase MLL3: KMT2C (107303312); [histone H3]-lysine4 N-trimethyltransferase MLL5: KMT2E (107298635); [histone H3]-lysine9 N-trimethyltransferase SUV39H: SUV39H1 (107300048); [histone H3]-lysine9 N-trimethyltransferase EHMT: EHMT2 (107295037); [histone H3]-lysine4 N-trimethyltransferase SETD1: SETD1B (107286983); [histone H3]-lysine36 N-trimethyltransferase: SETD2 (107286005); [histone H3]-lysine36 N-dimethyltransferase NSD2: NSD2 (107291440); [histone H3]-lysine4 N-dimethyltransferase / [histone H3]-lysine27 N-dimethyltransferase: NSD3 (107289990); [histone H3]-lysine4/36 N-trimethyltransferase SMYD: 107286731, SMYD2 (107289289), SMYD1 (107302384); [histone H3]-lysine79 N-trimethyltransferase: DOT1L (107282186); [histone H4]-lysine20 N-methyltransferase SETD8: KMT5A (107285441); [histone H3]-lysine27 N-trimethyltransferase EZH2: EZH2 (107288847), 107290401; [histone H3]-lysine4 N-methyltransferase: SETD7 (107293153); [histone H3]-lysine9 N-trimethyltransferase PRDM2: PRDM2 (107291380); [histone H3]-lysine36 N-dimethyltransferase SETMAR: 107296297, 107300391; [histone H3]-lysine4 N-trimethyltransferase MLL4: KMT2B (107287999); [histone H3]-lysine36 N-dimethyltransferase NSD1: NSD1 (107295675); [histone H3]-lysine27 N-trimethyltransferase EZH1: EZH1 (107302416); [histone H4]-lysine20 N-methyltransferase PRDM6: PRDM6 (107292729); [histone H3]-lysine4 N-trimethyltransferase PRDM7/9: 107289708; [histone H3]-lysine9 N-methyltransferase: PRDM16 (107290019).
  Protein N6-methyl-L-lysine <=> Protein N6,N6-dimethyl-L-lysine. S-Adenosyl-L-methionine + Protein N6-methyl-L-lysine <=> S-Adenosyl-L-homocysteine + Protein N6,N6-dimethyl-L-lysine (R04866, EC 2.1.1.354, 2.1.1.355, 2.1.1.356, 2.1.1.357, 2.1.1.359, 2.1.1.360, 2.1.1.362, 2.1.1.370, 2.1.1.371). Catalysed by [histone H3]-lysine4 N-trimethyltransferase ASH1L: ASH1L; [histone H3]-lysine4 N-trimethyltransferase MLL1: KMT2A; [histone H3]-lysine4 N-trimethyltransferase MLL2: KMT2D; [histone H3]-lysine4 N-trimethyltransferase MLL3: KMT2C; [histone H3]-lysine4 N-trimethyltransferase MLL5: KMT2E; [histone H3]-lysine9 N-trimethyltransferase SUV39H: SUV39H1; [histone H3]-lysine9 N-trimethyltransferase EHMT: EHMT2; [histone H3]-lysine4 N-trimethyltransferase SETD1: SETD1B; [histone H3]-lysine36 N-trimethyltransferase: SETD2; [histone H3]-lysine36 N-dimethyltransferase NSD2: NSD2; [histone H3]-lysine4 N-dimethyltransferase / [histone H3]-lysine27 N-dimethyltransferase: NSD3; [histone H3]-lysine4/36 N-trimethyltransferase SMYD: 107286731, SMYD2, SMYD1; [histone H3]-lysine79 N-trimethyltransferase: DOT1L; [histone H4]-N-methyl-L-lysine20 N-methyltransferase: KMT5C (107282452), KMT5B (107295878), 107296922; [histone H3]-lysine27 N-trimethyltransferase EZH2: EZH2, 107290401; [histone H3]-lysine9 N-trimethyltransferase PRDM2: PRDM2; [histone H3]-lysine36 N-dimethyltransferase SETMAR: 107296297, 107300391; [histone H3]-lysine4 N-trimethyltransferase MLL4: KMT2B; [histone H3]-lysine36 N-dimethyltransferase NSD1: NSD1; [histone H3]-lysine27 N-trimethyltransferase EZH1: EZH1; [histone H3]-lysine4 N-trimethyltransferase PRDM7/9: 107289708.
  Protein N6,N6-dimethyl-L-lysine <=> Protein N6,N6,N6-trimethyl-L-lysine. S-Adenosyl-L-methionine + Protein N6,N6-dimethyl-L-lysine <=> S-Adenosyl-L-homocysteine + Protein N6,N6,N6-trimethyl-L-lysine (R04867, EC 2.1.1.354, 2.1.1.355, 2.1.1.356, 2.1.1.359, 2.1.1.360, 2.1.1.366). Catalysed by [histone H3]-lysine4 N-trimethyltransferase ASH1L: ASH1L; [histone H3]-lysine4 N-trimethyltransferase MLL1: KMT2A; [histone H3]-lysine4 N-trimethyltransferase MLL2: KMT2D; [histone H3]-lysine4 N-trimethyltransferase MLL3: KMT2C; [histone H3]-lysine4 N-trimethyltransferase MLL5: KMT2E; [histone H3]-lysine9 N-trimethyltransferase SUV39H: SUV39H1; [histone H3]-lysine9 N-trimethyltransferase EHMT: EHMT2; [histone H3]-N6,N6-dimethyl-lysine9 N-methyltransferase: SETDB1 (107292899); [histone H3]-lysine4 N-trimethyltransferase SETD1: SETD1B; [histone H3]-lysine36 N-trimethyltransferase: SETD2; [histone H3]-lysine36 N-dimethyltransferase NSD2: NSD2; [histone H3]-lysine4 N-dimethyltransferase / [histone H3]-lysine27 N-dimethyltransferase: NSD3; [histone H3]-lysine4/36 N-trimethyltransferase SMYD: 107286731, SMYD2, SMYD1; [histone H3]-lysine79 N-trimethyltransferase: DOT1L; [histone H3]-lysine27 N-trimethyltransferase EZH2: EZH2, 107290401; [histone H3]-lysine9 N-trimethyltransferase PRDM2: PRDM2; [histone H3]-lysine4 N-trimethyltransferase MLL4: KMT2B; [histone H3]-lysine36 N-dimethyltransferase NSD1: NSD1; [histone H3]-lysine27 N-trimethyltransferase EZH1: EZH1; [histone H3]-lysine4 N-trimethyltransferase PRDM7/9: 107289708.
  Glutaminyl-tRNA <=> L-Glutamyl-tRNA(Gln). Glutaminyl-tRNA + L-Glutamate + Orthophosphate + ADP <=> L-Glutamyl-tRNA(Gln) + L-Glutamine + ATP + H2O (R03905, EC 6.3.5.7). Catalysed by aspartyl-tRNA(Asn)/glutamyl-tRNA(Gln) amidotransferase subunit A: QRSL1 (107288300); aspartyl-tRNA(Asn)/glutamyl-tRNA(Gln) amidotransferase subunit B: GATB (107295903); aspartyl-tRNA(Asn)/glutamyl-tRNA(Gln) amidotransferase subunit C: GATC (107300561).
  Chondroitin <=> Dermatan (R04104, EC 5.1.3.19). Catalysed by chondroitin-glucuronate 5-epimerase: DSE (107292481), DSEL (107297390).
  3-Hydroxyisovaleryl-CoA <=> 3-Methylcrotonyl-CoA. 3-Hydroxyisovaleryl-CoA <=> 3-Methylcrotonyl-CoA + H2O (R04137, EC 4.2.1.17). Catalysed by enoyl-CoA hydratase: ECHS1; enoyl-CoA hydratase / 3-hydroxyacyl-CoA dehydrogenase / 3,2-trans-enoyl-CoA isomerase: EHHADH; enoyl-CoA hydratase / long-chain 3-hydroxyacyl-CoA dehydrogenase: HADHA, 107300505.
  2-Acyl-1-alkyl-sn-glycero-3-phosphate <=> 1-Alkyl-2-acylglycerol. 2-Acyl-1-alkyl-sn-glycero-3-phosphate + H2O <=> 1-Alkyl-2-acylglycerol + Orthophosphate (R04162, EC 3.1.3.4). Catalysed by phospholipid phosphatase: PLPP3, 107287995, PLPP1, PLPP2.
  Globoside <=> alpha-D-Galactosyl-(1->4)-beta-D-galactosyl-(1->4)-beta-D-glucosyl-(1<->1)-ceramide. alpha-D-Galactosyl-(1->4)-beta-D-galactosyl-(1->4)-beta-D-glucosyl-(1<->1)-ceramide + N-Acetyl-D-galactosamine <=> Globoside + H2O (R04184, EC 3.2.1.52). Catalysed by hexosaminidase: HEXB, HEXA.
  alpha-D-Galactosyl-(1->4)-beta-D-galactosyl-(1->4)-beta-D-glucosyl-(1<->1)-ceramide <=> Lactosylceramide. alpha-D-Galactosyl-(1->4)-beta-D-galactosyl-(1->4)-beta-D-glucosyl-(1<->1)-ceramide + H2O <=> D-Galactose + Lactosylceramide (R03618, EC 3.2.1.22). Catalysed by alpha-galactosidase: GLA.
  (2S,3S)-3-Hydroxy-2-methylbutanoyl-CoA <=> 2-Methylacetoacetyl-CoA. (2S,3S)-3-Hydroxy-2-methylbutanoyl-CoA + NAD+ <=> 2-Methylacetoacetyl-CoA + NADH + H+ (R04203, EC 1.1.1.178, 1.1.1.35). Catalysed by 3-hydroxyacyl-CoA dehydrogenase: HADH; enoyl-CoA hydratase / 3-hydroxyacyl-CoA dehydrogenase / 3,2-trans-enoyl-CoA isomerase: EHHADH; 3-hydroxyacyl-CoA dehydrogenase / 3-hydroxy-2-methylbutyryl-CoA dehydrogenase: HSD17B10 (107284213).
  (2S,3S)-3-Hydroxy-2-methylbutanoyl-CoA <=> 2-Methylbut-2-enoyl-CoA. (2S,3S)-3-Hydroxy-2-methylbutanoyl-CoA <=> 2-Methylbut-2-enoyl-CoA + H2O (R04204, EC 4.2.1.17). Catalysed by enoyl-CoA hydratase: ECHS1; enoyl-CoA hydratase / 3-hydroxyacyl-CoA dehydrogenase / 3,2-trans-enoyl-CoA isomerase: EHHADH; enoyl-CoA hydratase / long-chain 3-hydroxyacyl-CoA dehydrogenase: HADHA, 107300505.
  2-Methylbut-2-enoyl-CoA <=> (S)-2-Methylbutanoyl-CoA. (S)-2-Methylbutanoyl-CoA + Acceptor <=> 2-Methylbut-2-enoyl-CoA + Reduced acceptor (R03172, EC 1.3.8.1, 1.3.8.5, 1.3.8.7). Catalysed by butyryl-CoA dehydrogenase: ACADS; acyl-CoA dehydrogenase: ACADM; short-chain 2-methylacyl-CoA dehydrogenase: ACADSB.
  2-Aminoethylphosphonate <=> CMP-2-aminoethylphosphonate. CTP + 2-Aminoethylphosphonate <=> Diphosphate + CMP-2-aminoethylphosphonate (R04247, EC 2.7.7.14). Catalysed by ethanolamine-phosphate cytidylyltransferase: PCYT2.
  CMP-2-aminoethylphosphonate <=> Diacylglyceryl-2-aminoethylphosphonate. CMP-2-aminoethylphosphonate + 1,2-Diacyl-sn-glycerol <=> CMP + Diacylglyceryl-2-aminoethylphosphonate (R04920, EC 2.7.8.1). Catalysed by ethanolaminephosphotransferase: SELENOI.
  trans-3-Hydroxy-L-proline <=> 1-Pyrroline-2-carboxylate. trans-3-Hydroxy-L-proline <=> 1-Pyrroline-2-carboxylate + H2O (R04374, EC 4.2.1.77). Catalysed by trans-L-3-hydroxyproline dehydratase: L3HYPDH (107294579).
  1-(1-Alkenyl)-sn-glycero-3-phosphoethanolamine <=> O-1-Alk-1-enyl-2-acyl-sn-glycero-3-phosphoethanolamine. Acyl-CoA + 1-(1-Alkenyl)-sn-glycero-3-phosphoethanolamine <=> CoA + O-1-Alk-1-enyl-2-acyl-sn-glycero-3-phosphoethanolamine (R04413, EC 2.3.1.121). Catalysed by lysophospholipid acyltransferase: LPCAT4.
  O-1-Alk-1-enyl-2-acyl-sn-glycero-3-phosphoethanolamine <=> 1-Alkyl-2-acylglycerophosphoethanolamine. 1-Alkyl-2-acylglycerophosphoethanolamine + 2 Ferrocytochrome b5 + Oxygen + 2 H+ <=> O-1-Alk-1-enyl-2-acyl-sn-glycero-3-phosphoethanolamine + 2 Ferricytochrome b5 + 2 H2O (R04571, EC 1.14.19.77). Catalysed by plasmanylethanolamine desaturase: 107289376.
  O-1-Alk-1-enyl-2-acyl-sn-glycero-3-phosphoethanolamine <=> 1-Alkenyl-2-acylglycerol. O-1-Alk-1-enyl-2-acyl-sn-glycero-3-phosphoethanolamine + CMP <=> 1-Alkenyl-2-acylglycerol + CDP-ethanolamine (R07384, EC 2.7.8.1). Catalysed by ethanolaminephosphotransferase: SELENOI.
  O-1-Alk-1-enyl-2-acyl-sn-glycero-3-phosphoethanolamine <=> 2-Acyl-1-(1-alkenyl)-sn-glycero-3-phosphate. O-1-Alk-1-enyl-2-acyl-sn-glycero-3-phosphoethanolamine + H2O <=> 2-Acyl-1-(1-alkenyl)-sn-glycero-3-phosphate + Ethanolamine (R07385, EC 3.1.4.4). Catalysed by phospholipase D1/2: PLD2, PLD1; phospholipase D3/4: PLD3.
  Phosphatidylinositol-3,4,5-trisphosphate <=> 1-Phosphatidyl-D-myo-inositol 4,5-bisphosphate. Phosphatidylinositol-3,4,5-trisphosphate + H2O <=> 1-Phosphatidyl-D-myo-inositol 4,5-bisphosphate + Orthophosphate (R04513, EC 3.1.3.67). Catalysed by phosphatidylinositol-3,4,5-trisphosphate 3-phosphatase and dual-specificity protein phosphatase PTEN: PTEN.
  Phosphatidylinositol-3,4,5-trisphosphate <=> 1-Phosphatidyl-D-myo-inositol 4,5-bisphosphate. ATP + 1-Phosphatidyl-D-myo-inositol 4,5-bisphosphate <=> ADP + Phosphatidylinositol-3,4,5-trisphosphate (R04545, EC 2.7.1.153). Catalysed by phosphatidylinositol-4,5-bisphosphate 3-kinase catalytic subunit alpha/beta/delta: 107284997, PIK3CA (107285699), PIK3CB (107292269), PIK3CD (107292340); phosphatidylinositol-4,5-bisphosphate 3-kinase catalytic subunit gamma: PIK3CG (107297786).
  D-Galactosyl-N-acetyl-D-galactosaminyl-(N-acetylneuraminyl)-D-galactosyl-D-glucosylceramide <=> N-Acetyl-D-galactosaminyl-(N-acetylneuraminyl)-D-galactosyl-D-glucosylceramide. D-Galactosyl-N-acetyl-D-galactosaminyl-(N-acetylneuraminyl)-D-galactosyl-D-glucosylceramide + H2O <=> N-Acetyl-D-galactosaminyl-(N-acetylneuraminyl)-D-galactosyl-D-glucosylceramide + D-Galactose (R04633, EC 3.2.1.23). Catalysed by beta-galactosidase: GLB1.
  N-Acetyl-D-galactosaminyl-(N-acetylneuraminyl)-D-galactosyl-D-glucosylceramide <=> GM3. N-Acetyl-D-galactosaminyl-(N-acetylneuraminyl)-D-galactosyl-D-glucosylceramide + H2O <=> GM3 + N-Acetyl-D-galactosamine (R04586, EC 3.2.1.52). Catalysed by hexosaminidase: HEXB, HEXA.
  GM3 <=> Lactosylceramide. Lactosylceramide + N-Acetylneuraminate <=> GM3 + H2O (R03491, EC 3.2.1.18). Catalysed by sialidase-1: NEU1; sialidase-2/3/4: 107287016, 107287017, NEU4.
  17alpha,21-Dihydroxy-5beta-pregnane-3,11,20-trione <=> Cortisone. 17alpha,21-Dihydroxy-5beta-pregnane-3,11,20-trione + NADP+ <=> Cortisone + NADPH + H+ (R02893, EC 1.3.1.3). Catalysed by 3-oxo-5-beta-steroid 4-dehydrogenase: AKR1D1.
  Dihydrocortisol <=> Cortisol. Dihydrocortisol + NADP+ <=> Cortisol + NADPH + H+ (R02841, EC 1.3.1.3). Catalysed by 3-oxo-5-beta-steroid 4-dehydrogenase: AKR1D1.
  21-Deoxycortisol <=> 11beta-Hydroxyprogesterone. 21-Deoxycortisol + [Oxidized NADPH---hemoprotein reductase] + H2O <=> 11beta-Hydroxyprogesterone + [Reduced NADPH---hemoprotein reductase] + Oxygen (R04852, EC 1.14.14.19). Catalysed by steroid 17alpha-monooxygenase / 17alpha-hydroxyprogesterone deacetylase: 107290855.
  5-Hydroxyindoleacetaldehyde <=> 5-Hydroxyindoleacetate. 5-Hydroxyindoleacetaldehyde + NAD+ + H2O <=> 5-Hydroxyindoleacetate + H+ + NADH (R04903, EC 1.2.1.3). Catalysed by aldehyde dehydrogenase (NAD+): ALDH16A1, ALDH2, 107295857, 107298519; aldehyde dehydrogenase family 9 member A1: ALDH9A1; aldehyde dehydrogenase family 7 member A1: ALDH7A1.
  5-Hydroxyindoleacetaldehyde <=> 5-Hydroxyindoleacetate. 5-Hydroxyindoleacetaldehyde + Oxygen + H2O <=> 5-Hydroxyindoleacetate + Hydrogen peroxide (R04904, EC 1.2.3.1). Catalysed by aldehyde oxidase: AOX1.
  5-Hydroxykynurenamine <=> 4,6-Dihydroxyquinoline. 5-Hydroxykynurenamine + H2O + Oxygen <=> 4,6-Dihydroxyquinoline + Ammonia + Hydrogen peroxide + H2O (R04908, EC 1.4.3.4). Catalysed by monoamine oxidase: MAOB, 107297273.
  5-Hydroxykynurenamine <=> 5-Hydroxykynurenine. 5-Hydroxykynurenamine + CO2 <=> 5-Hydroxykynurenine (R04909, EC 4.1.1.28). Catalysed by aromatic-L-amino-acid/L-tryptophan decarboxylase: DDC.
  Se-Methyl-L-selenocysteine <=> Methaneselenol. Se-Methyl-L-selenocysteine + H2O <=> Pyruvate + Ammonia + Methaneselenol (R09366, EC 4.4.1.1). Catalysed by cystathionine gamma-lyase: CTH.
  Selenohomocysteine <=> L-Selenomethionine. Selenohomocysteine + 5-Methyltetrahydropteroyltri-L-glutamate <=> L-Selenomethionine + Tetrahydropteroyltri-L-glutamate (R09365, EC 2.1.1.13). Catalysed by 5-methyltetrahydrofolate--homocysteine methyltransferase: MTR.
  L-Selenomethionine <=> Methaneselenol. L-Selenomethionine + H2O <=> Methaneselenol + Ammonia + 2-Oxobutanoate (R04770, EC 4.4.1.1). Catalysed by cystathionine gamma-lyase: CTH.
  L-Selenomethionine <=> Selenomethionyl-tRNA(Met). ATP + L-Selenomethionine + tRNA(Met) <=> AMP + Diphosphate + Selenomethionyl-tRNA(Met) (R04773, EC 6.1.1.10). Catalysed by methionyl-tRNA synthetase: MARS2 (107291568), MARS1 (107293465).
  D-Urobilinogen <=> Bilirubin beta-diglucuronide. Bilirubin beta-diglucuronide + 2 H2O + 3 Reduced acceptor <=> D-Urobilinogen + 2 D-Glucuronate + 3 Acceptor (R04979, EC 3.2.1.31). Catalysed by beta-glucuronidase: GUSB.
  GA1 <=> GA2. GA1 + H2O <=> GA2 + D-Galactose (R05112, EC 3.2.1.23). Catalysed by beta-galactosidase: GLB1.
  GA2 <=> Lactosylceramide. GA2 + H2O <=> Lactosylceramide + N-Acetyl-D-galactosamine (R03492, EC 3.2.1.52). Catalysed by hexosaminidase: HEXB, HEXA.
  trans-3-Chloroacrylic acid <=> trans-3-Chloroallyl aldehyde. trans-3-Chloroallyl aldehyde + H2O <=> trans-3-Chloroacrylic acid + 2 H+ (R05237, EC 1.2.1.3). Catalysed by aldehyde dehydrogenase (NAD+): ALDH16A1, ALDH2, 107295857, 107298519.
  trans-3-Chloroallyl aldehyde <=> trans-3-Chloro-2-propene-1-ol. trans-3-Chloro-2-propene-1-ol + NAD+ <=> trans-3-Chloroallyl aldehyde + NADH + H+ (R05233, EC 1.1.1.1). Catalysed by S-(hydroxymethyl)glutathione dehydrogenase / alcohol dehydrogenase: 107288759.
  cis-3-Chloroacrylic acid <=> cis-3-Chloroallyl aldehyde. cis-3-Chloroallyl aldehyde + H2O <=> cis-3-Chloroacrylic acid + 2 H+ (R05238, EC 1.2.1.3). Catalysed by aldehyde dehydrogenase (NAD+): ALDH16A1, ALDH2, 107295857, 107298519.
  cis-3-Chloroallyl aldehyde <=> cis-3-Chloro-2-propene-1-ol. cis-3-Chloro-2-propene-1-ol + NAD+ <=> cis-3-Chloroallyl aldehyde + NADH + H+ (R05234, EC 1.1.1.1). Catalysed by S-(hydroxymethyl)glutathione dehydrogenase / alcohol dehydrogenase: 107288759.
  Chloroacetic acid <=> Chloroacetaldehyde. Chloroacetaldehyde + NAD+ + H2O <=> Chloroacetic acid + NADH + H+ (R05286, EC 1.2.1.3). Catalysed by aldehyde dehydrogenase (NAD+): ALDH16A1, ALDH2, 107295857, 107298519.
  cis-2-Chloro-4-carboxymethylenebut-2-en-1,4-olide <=> 2-Chloromaleylacetate. cis-2-Chloro-4-carboxymethylenebut-2-en-1,4-olide + H2O <=> 2-Chloromaleylacetate (R05511, EC 3.1.1.45). Catalysed by carboxymethylenebutenolidase: 107297441.
  Reduced riboflavin <=> Riboflavin. Reduced riboflavin + NADP+ <=> Riboflavin + NADPH + H+ (R05707, EC 1.5.1.30). Catalysed by biliverdin reductase / flavin reductase: BLVRB.
  1-Phosphatidyl-1D-myo-inositol 3,5-bisphosphate <=> 1-Phosphatidyl-1D-myo-inositol 3-phosphate. ATP + 1-Phosphatidyl-1D-myo-inositol 3-phosphate <=> ADP + 1-Phosphatidyl-1D-myo-inositol 3,5-bisphosphate (R05802, EC 2.7.1.150). Catalysed by 1-phosphatidylinositol-3-phosphate 5-kinase: PIKFYVE (107286153).
  Sialyl-Tn antigen <=> Tn antigen. CMP-N-acetylneuraminate + Tn antigen <=> CMP + Sialyl-Tn antigen (R05911, EC 2.4.3.3). Catalysed by alpha-N-acetylgalactosaminide alpha-2,6-sialyltransferase (sialyltransferase 7A): ST6GALNAC1.
  GT1aalpha <=> GD1a. CMP-N-acetylneuraminate + GD1a <=> CMP + GT1aalpha (R05945). Catalysed by N-acetylgalactosaminide alpha-2,6-sialyltransferase (sialyltransferase 7F): ST6GALNAC6 (107298945).
  GQ1balpha <=> GT1b. CMP-N-acetylneuraminate + GT1b <=> CMP + GQ1balpha (R05951). Catalysed by N-acetylgalactosaminide alpha-2,6-sialyltransferase (sialyltransferase 7F): ST6GALNAC6.
  GD1a <=> GM1b. CMP-N-acetylneuraminate + GM1b <=> CMP + GD1a (R05959, EC 2.4.3.7). Catalysed by N-acetylgalactosaminide alpha-2,6-sialyltransferase (sialyltransferase 7C): ST6GALNAC3; N-acetylgalactosaminide alpha-2,6-sialyltransferase (sialyltransferase 7D): ST6GALNAC4; N-acetylgalactosaminide alpha-2,6-sialyltransferase (sialyltransferase 7E): ST6GALNAC5 (107287799); N-acetylgalactosaminide alpha-2,6-sialyltransferase (sialyltransferase 7F): ST6GALNAC6.
  Forssman antigen <=> Globoside. H2O + Forssman antigen <=> N-Acetyl-D-galactosamine + Globoside (R05966, EC 3.2.1.49). Catalysed by alpha-N-acetylgalactosaminidase: 107284005, NAGA (107285348).
  Globo-H <=> Galactosylgloboside. GDP-L-fucose + Galactosylgloboside <=> GDP + Globo-H (R05968, EC 2.4.1.69). Catalysed by galactoside 2-L-fucosyltransferase 1/2: FUT2.
  Sialyl-3-paragloboside <=> IV3NeuAc,III3Fuc-nLc4Cer. GDP-L-fucose + Sialyl-3-paragloboside <=> GDP + IV3NeuAc,III3Fuc-nLc4Cer (R06075, EC 2.4.1.-). Catalysed by galactoside alpha-1,3-fucosyltransferase 4: 107294545; galactoside alpha-1,3-fucosyltransferase 7: FUT7 (107297249).
  Gal-TypeIIA glycolipid <=> Type IIIH glycolipid. GDP-L-fucose + Gal-TypeIIA glycolipid <=> GDP + Type IIIH glycolipid (R06031, EC 2.4.1.69). Catalysed by galactoside 2-L-fucosyltransferase 1/2: FUT2.
  20-HETE <=> Arachidonate. Arachidonate + [Reduced NADPH---hemoprotein reductase] + Oxygen <=> 20-HETE + [Oxidized NADPH---hemoprotein reductase] + H2O (R07041, EC 1.14.14.80). Catalysed by long-chain fatty acid omega-monooxygenase: 107282661.
  15(S)-HPETE <=> (15S)-15-Hydroxy-5,8,11-cis-13-trans-eicosatetraenoate. 2 Glutathione + 15(S)-HPETE <=> Glutathione disulfide + (15S)-15-Hydroxy-5,8,11-cis-13-trans-eicosatetraenoate + H2O (R07035, EC 1.11.1.12). Catalysed by phospholipid-hydroperoxide glutathione peroxidase: GPX4.
  19(S)-HETE <=> Arachidonate. Arachidonate + [Reduced NADPH---hemoprotein reductase] + Oxygen <=> 19(S)-HETE + [Oxidized NADPH---hemoprotein reductase] + H2O (R07046, EC 1.14.14.80). Catalysed by long-chain fatty acid omega-monooxygenase: 107282661.
